Organism: Mus musculus
Category: Metabolic

Summary:
A triglyceride (TG, triacylglycerol, TAG, or triacylglyceride) is an ester derived from glycerol and three fatty acids. Triglycerides are the main constituents of body fat in humans and other animals, as well as vegetable fat. They are also present in the blood to enable the bidirectional transference of adipose fat and blood glucose from the liver, and are a major component of human skin oils (Wikipedia). De novo biosynthesis of triglycerides is also known as the phosphatidic acid pathway, and it is mainly associated with the liver and adipose tissue. All membrane-localized enzymes are coloured dark green in the image. First, dihydroxyacetone phosphate (or glycerone phosphate) from glycolysis is used by the cytosolic enzyme glycerol-3-phosphate dehydrogenase [NAD(+)] to synthesize sn-glycerol 3-phosphate. Second, the mitochondrial outer membrane enzyme glycerol-3-phosphate acyltransferase esterifies an acyl-group to the sn-1 position of sn-glycerol 3-phosphate to form 1-acyl-sn-glycerol 3-phosphate (lysophosphatidic acid or LPA). The next three steps are localized to the endoplasmic reticulum membrane. The enzyme 1-acyl-sn-glycerol-3-phosphate acyltransferase converts LPA into phosphatidic acid (1,2-diacyl-sn-glycerol 3-phosphate) by esterifying an acyl-group to the sn-2 position of the glycerol backbone. Next, magnesium-dependent phosphatidate phosphatase catalyzes the conversion of phosphatidic acid into diacylglycerol. Last, the enzyme diacylglycerol O-acyltransferase synthesizes triacylglycerol from diacylglycerol and a fatty acyl-CoA.

Reactions:
1. NADH + Dihydroxyacetone phosphate + Hydrogen Ion => NAD + Glycerol 3-phosphate; enzyme: Glycerol-3-phosphate dehydrogenase [NAD(+)], cytoplasmic (Gpd1)
2. Isoeicosanoyl-CoA + Glycerol 3-phosphate => Coenzyme A + LPA(i-20:0/0:0); enzyme: Glycerol-3-phosphate acyltransferase 1, mitochondrial (Gpam)
3. Transport: LPA(i-20:0/0:0) [Mitochondrial Outer Membrane] => LPA(i-20:0/0:0) [Endoplasmic Reticulum Membrane]
4. LPA(i-20:0/0:0) + Isoeicosanoyl-CoA => Coenzyme A + PA(i-20:0/i-20:0); enzyme: 1-acyl-sn-glycerol-3-phosphate acyltransferase beta (Agpat2)
5. Water + PA(i-20:0/i-20:0) => DG(i-20:0/i-20:0/0:0) + Phosphate; enzyme: Phosphatidate phosphatase LPIN1 (Lpin1)
6. DG(i-20:0/i-20:0/0:0) + Isotridecanoyl-CoA => Coenzyme A + TG(i-20:0/i-20:0/i-13:0); enzyme: Diacylglycerol O-acyltransferase 1 (Dgat1)

Linked pathways:
Glycolysis via Dihydroxyacetone phosphate

Proteins:
Diacylglycerol O-acyltransferase 1 (Dgat1, Q9Z2A7); Glycerol-3-phosphate acyltransferase 1, mitochondrial (Gpam, Q61586); Phosphatidate phosphatase LPIN1 (Lpin1, Q91ZP3); 1-acyl-sn-glycerol-3-phosphate acyltransferase beta (Agpat2, Q8K3K7); Glycerol-3-phosphate dehydrogenase [NAD(+)], cytoplasmic (Gpd1, P13707)

Metabolites:
Coenzyme A; DG(i-20:0/i-20:0/0:0); Dihydroxyacetone phosphate; Glycerol 3-phosphate; Hydrogen Ion; Isoeicosanoyl-CoA; Isotridecanoyl-CoA; LPA(i-20:0/0:0); NAD; NADH; PA(i-20:0/i-20:0); Phosphate; TG(i-20:0/i-20:0/i-13:0); Water

Pathway: De Novo Triacylglycerol Biosynthesis TG(i-20:0/i-20:0/i-13:0) (SMP0103948, PW104988)